One subsystem of B_producta (DriesClose/Validation-PaRMMoSaHN), a genome-scale metabolic model of an organism or community that the file does not name: 5 reactions and 1 gene.

reaction | equation | compartment | EC | gene rule | PMID
Glycerone phosphate phosphohydrolase (alkaline optimum) | H2O + Glycerone-phosphate => Phosphate + Glycerone | cytosol | 3.1.3.2 | OCPOBL_09905 | -
thiamin monophosphate phosphohydrolase | H2O + Thiamine phosphate => Phosphate + Thiamin | cytosol | 3.1.3.2 | OCPOBL_09905 | -
4-Nitrophenyl phosphate phosphohydrolase | H2O + 4-Nitrophenyl phosphate => Phosphate + PNP | cytosol | 3.1.3.2 | OCPOBL_09905 | -
2-Amino-4-hydroxy-6-(erythro-1,2,3-trihydroxypropyl) dihydropteridine triphosphate phosphohydrolase (alkaline optimum) | 3 H2O + 7,8-Dihydroneopterin 3'-triphosphate => 3 Phosphate + 2 H+ + Dihydroneopterin | cytosol | 3.1.3.2, 3.1.3.1 | OCPOBL_09905 | -
alkaline phosphatase | H2O + ethylphosphate => Phosphate + Ethanol | cytosol | 3.1.3.2, 3.1.3.1 | OCPOBL_09905 | -

Subsystem: diethylphosphate degradation